De Novo Triacylglycerol Biosynthesis TG(a-21:0/18:0/i-22:0) (SMP0038095, PW038999)

Organism: Homo sapiens
Category: Metabolic

Reactions
1. NADH + Dihydroxyacetone phosphate + Hydrogen Ion => NAD + Glycerol 3-phosphate; catalysed by Glycerol-3-phosphate dehydrogenase [NAD(+)], cytoplasmic (GPD1)
2. Anteisoheneicosanoyl-CoA + Glycerol 3-phosphate => Coenzyme A + LPA(a-21:0/0:0); catalysed by Glycerol-3-phosphate acyltransferase 1, mitochondrial (GPAM)
3. Stearoyl-CoA + LPA(a-21:0/0:0) => Coenzyme A + PA(a-21:0/18:0); catalysed by 1-acyl-sn-glycerol-3-phosphate acyltransferase alpha (AGPAT1)
4. Water + PA(a-21:0/18:0) => DG(a-21:0/18:0/0:0) + Phosphate; catalysed by Phosphatidate phosphatase LPIN1 (LPIN1)
5. DG(a-21:0/18:0/0:0) + Isodocosanoyl-CoA => Coenzyme A + TG(a-21:0/18:0/i-22:0); catalysed by Diacylglycerol O-acyltransferase 1 (DGAT1)

Linked pathways
Glycolysis via Dihydroxyacetone phosphate

Proteins
Glycerol-3-phosphate acyltransferase 1, mitochondrial (GPAM, Q9HCL2); Glycerol-3-phosphate dehydrogenase [NAD(+)], cytoplasmic (GPD1, P21695); 1-acyl-sn-glycerol-3-phosphate acyltransferase alpha (AGPAT1, Q99943); Diacylglycerol O-acyltransferase 1 (DGAT1, O75907); Phosphatidate phosphatase LPIN1 (LPIN1, Q14693)

Metabolites
Anteisoheneicosanoyl-CoA; Coenzyme A; DG(a-21:0/18:0/0:0); Dihydroxyacetone phosphate; Glycerol 3-phosphate; Hydrogen Ion; Isodocosanoyl-CoA; LPA(a-21:0/0:0); NAD; NADH; PA(a-21:0/18:0); Phosphate; Stearoyl-CoA; TG(a-21:0/18:0/i-22:0); Water

Summary
A triglyceride (TG, triacylglycerol, TAG, or triacylglyceride) is an ester derived from glycerol and three fatty acids. Triglycerides are the main constituents of body fat in humans and other animals, as well as vegetable fat. They are also present in the blood to enable the bidirectional transference of adipose fat and blood glucose from the liver, and are a major component of human skin oils. (Wikipedia) De novo biosynthesis of triglycerides is also known as the phosphatidic acid pathway, and it is mainly associated with the liver and adipose tissue. All membrane-localized enzymes are coloured dark green in the image. First, dihydroxyacetone phosphate (or glycerone phosphate) from glycolysis is used by the cytosolic enzyme glycerol-3-phosphate dehydrogenase [NAD(+)] to synthesize sn-glycerol 3-phosphate. Second, the mitochondrial outer membrane enzyme glycerol-3-phosphate acyltransferase esterifies an acyl-group to the sn-1 position of sn-glycerol 3-phosphate to form 1-acyl-sn-glycerol 3-phosphate (lysophosphatidic acid or LPA). The next three steps are localized to the endoplasmic reticulum membrane. The enzyme 1-acyl-sn-glycerol-3-phosphate acyltransferase converts LPA into phosphatidic acid (1,2-diacyl-sn-glycerol 3-phosphate) by esterifying an acyl-group to the sn-2 position of the glycerol backbone. Next, magnesium-dependent phosphatidate phosphatase catalyzes the conversion of phosphatidic acid into diacylglycerol. Last, the enzyme diacylglycerol O-acyltransferase synthesizes triacylglycerol from diacylglycerol and a fatty acyl-CoA.

References
PMID 18238778, PMID 21873652, PMID 16214399, PMID 8944226, PMID 24549054, PMID 7772607, PMID 14702039, PMID 17974005